Alanine, aspartate and glutamate metabolism in an organism that the file does not name
Subsystem of OptFlux repository model iSS884, a genome-scale metabolic model of an organism that the file does not name. It holds 22 reactions and 27 genes.

1. (S)-1-pyrroline-5-carboxylate:NAD+ oxidoreductase
   (S)-1-Pyrroline-5-carboxylate_C5H7NO2 + 2 H2O_H2O + NAD+_C21H28N7O14P2 -> H+_H + NADH_C21H29N7O14P2 + L-Glutamate_C5H9NO4  (mitochondria)
   Genes: PICST_55391

2. L-Aspartate:2-oxoglutarate aminotransferase
   2-Oxoglutarate_C5H6O5 + L-Aspartate_C4H7NO4 <-> L-Glutamate_C5H9NO4 + Oxaloacetate_C4H4O5  (mitochondria)
   Genes: PICST_51039

3. Succinate-semialdehyde:NADP+ oxidoreductase
   H2O_H2O + NADP+_C21H29N7O17P3 + Succinate semialdehyde_C4H6O3 <-> Succinate_C4H6O4 + NADPH_C21H30N7O17P3 + H+_H  (cytosol)
   Genes: (PICST_40468 or PICST_44169) or PICST_57266

4. L-Glutamate:NADP+ oxidoreductase (deaminating)
   NH3_NH3 + NADPH_C21H30N7O17P3 + 2-Oxoglutarate_C5H6O5 + H+_H -> H2O_H2O + NADP+_C21H29N7O17P3 + L-Glutamate_C5H9NO4  (cytosol)
   Genes: PICST_82969

5. L-Glutamate:ammonia ligase (ADP-forming)
   NH3_NH3 + L-Glutamate_C5H9NO4 + ATP_C10H16N5O13P3 -> Orthophosphate_H3PO4 + L-Glutamine_C5H10N2O3 + ADP_C10H15N5O10P2  (cytosol)
   Genes: PICST_68474

6. glutaminase
   L-Glutamine_C5H10N2O3 + H2O_H2O -> NH3_NH3 + L-Glutamate_C5H9NO4  (cytosol)

7. L-glutamate 1-carboxy-lyase (4-aminobutanoate-forming)
   L-Glutamate_C5H9NO4 -> 4-Aminobutanoate_C4H9NO2 + CO2_CO2  (cytosol)
   Genes: (PICST_40180 or PICST_55334) or PICST_87778

8. hydrogen-carbonate:L-glutamine amido-ligase (ADP-forming,
   L-Glutamine_C5H10N2O3 + H2O_H2O + 2 ATP_C10H16N5O13P3 + CO2_CO2 -> Orthophosphate_H3PO4 + Carbamoyl phosphate_CH4NO5P + L-Glutamate_C5H9NO4 + 2 ADP_C10H15N5O10P2  (cytosol)
   Genes: (PICST_28533 or PICST_50410) or PICST_90563

9. L-Glutamate:NAD+ oxidoreductase (deaminating)
   H2O_H2O + L-Glutamate_C5H9NO4 + NAD+_C21H28N7O14P2 -> NH3_NH3 + 2-Oxoglutarate_C5H6O5 + H+_H + NADH_C21H29N7O14P2  (cytosol)
   Genes: PICST_78004

10. L-glutamate:NAD+ oxidoreductase (transaminating)
   L-Glutamine_C5H10N2O3 + 2-Oxoglutarate_C5H6O5 + H+_H + NADH_C21H29N7O14P2 -> 2 L-Glutamate_C5H9NO4 + NAD+_C21H28N7O14P2  (cytosol)
   Genes: PICST_87428

11. L-Alanine:2-oxoglutarate aminotransferase
   L-Alanine_C3H7NO2 + 2-Oxoglutarate_C5H6O5 <-> Pyruvate_C3H4O3 + L-Glutamate_C5H9NO4  (cytosol)
   Genes: PICST_70108

12. 4-Aminobutanoate:2-oxoglutarate aminotransferase
   4-Aminobutanoate_C4H9NO2 + 2-Oxoglutarate_C5H6O5 <-> Succinate semialdehyde_C4H6O3 + L-Glutamate_C5H9NO4  (cytosol)
   Genes: PICST_46781 or PICST_54153

13. L-Aspartate:2-oxoglutarate aminotransferase
   L-Aspartate_C4H7NO4 + 2-Oxoglutarate_C5H6O5 <-> Oxaloacetate_C4H4O5 + L-Glutamate_C5H9NO4  (cytosol)
   Genes: PICST_66059 or PICST_80440

14. L-Glutamate:NADP+ oxidoreductase (transaminating)
   L-Glutamine_C5H10N2O3 + NADPH_C21H30N7O17P3 + 2-Oxoglutarate_C5H6O5 + H+_H -> NADP+_C21H29N7O17P3 + 2 L-Glutamate_C5H9NO4  (cytosol)
   Genes: PICST_87428

15. Carbon-dioxide:ammonia ligase
   L-Glutamine_C5H10N2O3 + H2O_H2O + 2 ATP_C10H16N5O13P3 + CO2_CO2 -> Orthophosphate_H3PO4 + Carbamoyl phosphate_CH4NO5P + L-Glutamate_C5H9NO4 + 2 ADP_C10H15N5O10P2  (cytosol)
   Genes: PICST_50410 or PICST_90563

16. L-aspartate:L-glutamine amido-ligase (AMP-forming)
   L-Glutamine_C5H10N2O3 + H2O_H2O + L-Aspartate_C4H7NO4 + ATP_C10H16N5O13P3 -> L-Asparagine_C4H8N2O3 + AMP_C10H14N5O7P + Diphosphate_P2H4O7 + L-Glutamate_C5H9NO4  (cytosol)
   Genes: PICST_83540

17. L-asparaginase
   H2O_H2O + L-Asparagine_C4H8N2O3 -> NH3_NH3 + L-Aspartate_C4H7NO4  (cytosol)
   Genes: PICST_39982

18. L-Citrulline:L-aspartate ligase (AMP-forming)
   L-Aspartate_C4H7NO4 + L-Citrulline_C6H13N3O3 + ATP_C10H16N5O13P3 -> N-(L-Arginino)succinate_C10H18N4O6 + AMP_C10H14N5O7P + Diphosphate_P2H4O7  (cytosol)
   Genes: PICST_34492

19. 2-(Nomega-L-arginino)succinate arginine-lyase (fumarate-forming)
   N-(L-Arginino)succinate_C10H18N4O6 -> Fumarate_C4H4O4 + L-Arginine_C6H14N4O2  (cytosol)
   Genes: PICST_62615

20. L-Aspartic acid:oxygen oxidoreductase (deaminating)
   H2O_H2O + L-Aspartate_C4H7NO4 + Oxygen_O2 -> NH3_NH3 + Oxaloacetate_C4H4O5 + H2O2_H2O2  (cytosol)
   Genes: PICST_33517

21. 5-phosphoribosylamine:diphosphate phospho-alpha-D-ribosyltransferase
   L-Glutamine_C5H10N2O3 + H2O_H2O + 5-Phospho-alpha-D-ribose 1-diphosphate_C5H13O14P3 -> 5-Phosphoribosylamine_C5H12NO7P + Diphosphate_P2H4O7 + L-Glutamate_C5H9NO4  (cytosol)
   Genes: PICST_78788

22. L-glutamine:D-fructose-6-phosphate isomerase (deaminating);
   L-Glutamine_C5H10N2O3 + beta-D-Fructose 6-phosphate_C6H13O9P -> D-Glucosamine 6-phosphate_C6H14NO8P + L-Glutamate_C5H9NO4  (cytosol)
   Genes: PICST_67692

Genes: PICST_40468, PICST_44169, PICST_57266, PICST_62615, PICST_39982, PICST_68474, PICST_34492, PICST_28533, PICST_50410, PICST_90563, PICST_83540, PICST_40180, PICST_55334, PICST_87778, PICST_33517, PICST_82969, PICST_87428, PICST_78004, PICST_55391, PICST_78788, PICST_70108, PICST_67692, PICST_46781, PICST_54153, PICST_51039, PICST_66059, PICST_80440